One subsystem of AGORA2 Helicobacter pylori Hp H 24, a genome-scale metabolic model of Helicobacter pylori Hp H 24, version 2.01: 20 reactions and 19 genes.
Reactions are grouped by the subsystem they have in other AGORA2 strains.

- Ethanol + NAD+ ⇌ Acetaldehyde + H+ + NADH in the cytoplasm. alcohol dehydrogenase (ethanol) (EC 1.1.1.1, 1.1.1.71), encoded by DV44_RS05765 or DV44_RS02960 or DV44_RS02960 or DV44_RS05765. Rhea 25293; KEGG R00754; MetaNetX MNXR95725.
- D-Glycerate 2-phosphate ⇌ H2O + Phosphoenolpyruvate in the cytoplasm. Enolase (EC 4.2.1.11), encoded by 992039.3.348_3.peg. Rhea 10167; KEGG R00658; MetaNetX MNXR97932.
- D-Fructose 1,6-bisphosphate ⇌ Dihydroxyacetone phosphate + Glyceraldehyde 3-phosphate in the cytoplasm. Fructose-Bisphosphate Aldolase (EC 4.1.2.13), encoded by 992039.3.368_5.peg. Rhea 14732; KEGG R01068; MetaNetX MNXR99459.
- Dihydroxyacetone phosphate ⇌ Glyceraldehyde 3-phosphate in the cytoplasm. Triose-Phosphate Isomerase (EC 5.3.1.1), encoded by 992039.3.385_45.peg. KEGG R01015; MetaNetX MNXR104918.
- Glyceraldehyde 3-phosphate + NAD+ + phosphate ⇌ 3-Phospho-D-glyceroyl phosphate + H+ + NADH in the cytoplasm. Glyceraldehyde-3-Phosphate Dehydrogenase (EC 1.2.1.12, 1.2.1.59), encoded by 992039.3.1200_11.peg or 992039.3.1608_11.peg. Rhea 10303; KEGG R01061; MetaNetX MNXR100040.
- 3-Phospho-D-glyceroyl phosphate ⇌ 2,3-bisphosphonato-D-glycerate(5-) + H+ in the cytoplasm. Diphosphoglyceromutase (EC 5.4.2.4), encoded by DV44_RS09690. MetaNetX MNXR97765.
- 3-Phospho-D-glycerate + ATP ⇌ 3-Phospho-D-glyceroyl phosphate + ADP in the cytoplasm. Phosphoglycerate Kinase (EC 2.7.2.3), encoded by 992039.3.1607_30.peg. Rhea 14804; KEGG R01512; MetaNetX MNXR102538.
- D-Fructose 1,6-bisphosphate + H2O → D-Fructose 6-phosphate + phosphate in the cytoplasm. Fructose-Bisphosphatase (EC 3.1.3.11), encoded by 992039.3.126_8.peg. MetaNetX MNXR99465.
- beta-D-glucose 6-phosphate ⇌ D-Fructose 6-phosphate in the cytoplasm. beta-D-Glucose 6-phosphate ketol-isomerase (EC 5.3.1.9), encoded by DV44_RS09120 or WP_000957660.1. MetaNetX MNXR82946.
- D-Glucose 6-phosphate ⇌ D-Fructose 6-phosphate in the cytoplasm. Glucose-6-Phosphate Isomerase (EC 5.3.1.9), encoded by 992039.3.1418_27.peg. MetaNetX MNXR102535.
- ATP + D-glucose → ADP + D-Glucose 6-phosphate + H+ in the cytoplasm. Hexokinase (D-Glucose:ATP) (EC 2.7.1.1, 2.7.1.2), encoded by WP_001126931.1 or DV44_RS05770. Rhea 17828; KEGG R00299; MetaNetX MNXR100612.
- D-Glucose 6-phosphate ⇌ beta-D-glucose 6-phosphate in the cytoplasm. alpha-D-Glucose 6-phosphate ketol-isomerase (EC 5.3.1.9), encoded by WP_000957660.1 or DV44_RS09120. MetaNetX MNXR69084.
- D-Glucose 1-phosphate ⇌ D-Glucose 6-phosphate in the cytoplasm. Phosphoglucomutase (EC 5.4.2.2, 5.4.2.5, 5.4.2.8), encoded by DV44_RS09690. KEGG R08639; MetaNetX MNXR102548.
- ATP + beta D-glucose → ADP + beta-D-glucose 6-phosphate + H+ in the cytoplasm. ATPD-glucose 6-phosphotransferase (EC 2.7.1.1), encoded by WP_001126931.1 or DV44_RS05770. MetaNetX MNXR5673.
- ATP + D-Tagatose 6-phosphate → ADP + H+ + D-Tagatose 1,6-biphosphate in the cytoplasm. Phosphofructokinase (EC 2.7.1.11), encoded by WP_000150072.1. MetaNetX MNXR4173.
- D-Glycerate 2-phosphate ⇌ 3-Phospho-D-glycerate in the cytoplasm. Phosphoglycerate Mutase (EC 5.4.2.1, 5.4.2.11, 5.4.2.12), encoded by 992039.3.1257_34.peg. Rhea 15904; KEGG R01518; MetaNetX MNXR102547.
- ATP + H2O + Pyruvate → AMP + 2 H+ + Phosphoenolpyruvate + phosphate in the cytoplasm. phosphoenolpyruvate synthase (EC 2.7.9.2), encoded by DV44_RS03930 or WP_001269168.1. MetaNetX MNXR4414.
- H+ + lipoamide + Pyruvate → S-Acetyldihydrolipoamide + CO2 in the cytoplasm. pyruvate dehydrogenase (lipoamide) (EC 1.2.4.1), no gene assigned.
- S-Acetyldihydrolipoamide + CoA ⇌ Acetyl-CoA + dihydrolipoamide in the cytoplasm. pyruvate dehydrogenase (dihydrolipoamide) reversible (EC 2.3.1.12), no gene assigned. MetaNetX MNXR55828.
- dihydrolipoamide + NAD+ → H+ + lipoamide + NADH in the cytoplasm. pyruvate dehydrogenase (dihydrolipoamide dehydrogenase) (EC 1.8.1.4), no gene assigned. MetaNetX MNXR55548.

Subsystem: Glycolysis/gluconeogenesis